Pinene, camphor and geraniol degradation - Azospirillum sp. TSH58
KEGG pathway azt00907
Organism: Azospirillum sp. TSH58 (Prokaryotes > Bacteria > Alphaproteobacteria > Azospirillum)
Genes are placed on KEGG's reference pathway by orthology. The organism may not use every step.
Only part of this genome's gene assignments is listed here.
Class: Metabolism > Metabolism of terpenoids and polyketides

[Reactions]
  3-Hydroxy-3-(4-methylpent-3-en-1-yl)glutaryl-CoA => 7-Methyl-3-oxo-6-octenoyl-CoA. 3-Hydroxy-3-(4-methylpent-3-en-1-yl)glutaryl-CoA <=> 7-Methyl-3-oxo-6-octenoyl-CoA + Acetate (R08090, EC 4.1.3.4). Catalysed by hydroxymethylglutaryl-CoA lyase: TSH58p_00480.
  7-Methyl-3-oxo-6-octenoyl-CoA => 5-Methylhex-4-enoyl-CoA. 7-Methyl-3-oxo-6-octenoyl-CoA + CoA <=> 5-Methylhex-4-enoyl-CoA + Acetyl-CoA (R08091, EC 2.3.1.16). Catalysed by acetyl-CoA acyltransferase: TSH58p_27900.
  (2E)-5-Methylhexa-2,4-dienoyl-CoA => 3-Hydroxy-5-methylhex-4-enoyl-CoA. (2E)-5-Methylhexa-2,4-dienoyl-CoA + H2O <=> 3-Hydroxy-5-methylhex-4-enoyl-CoA (R08093, EC 4.2.1.17). Catalysed by enoyl-CoA hydratase: TSH58p_11535.
  5-Methyl-3-oxo-4-hexenoyl-CoA => 3-Methylcrotonyl-CoA. 5-Methyl-3-oxo-4-hexenoyl-CoA + CoA <=> 3-Methylcrotonyl-CoA + Acetyl-CoA (R08095, EC 2.3.1.16). Catalysed by acetyl-CoA acyltransferase: TSH58p_27900.
  cis-2-Methyl-5-isopropylhexa-2,5-dienoyl-CoA => 3-Hydroxy-2,6-dimethyl-5-methylene-heptanoyl-CoA. cis-2-Methyl-5-isopropylhexa-2,5-dienoyl-CoA + H2O <=> 3-Hydroxy-2,6-dimethyl-5-methylene-heptanoyl-CoA (R06411, EC 4.2.1.17). Catalysed by enoyl-CoA hydratase: TSH58p_11535.
  trans-2-Methyl-5-isopropylhexa-2,5-dienoyl-CoA => 3-Hydroxy-2,6-dimethyl-5-methylene-heptanoyl-CoA. trans-2-Methyl-5-isopropylhexa-2,5-dienoyl-CoA + H2O <=> 3-Hydroxy-2,6-dimethyl-5-methylene-heptanoyl-CoA (R06412, EC 4.2.1.17). Catalysed by enoyl-CoA hydratase: TSH58p_11535.
